Shewanella_sp_S7_bc7_testmultiplegenomes (TheMEMOLab/SalmonMicrobialGenomeAtlas_SMGA): Valine, leucine, and isoleucine metabolism
Organism: Shewanella sp. S7
36 reactions and 30 genes.

1. (R)-2,3-Dihydroxy-3-methylpentanoate:NADP+ oxidoreductase (23DHMPO)
   (R)-2,3-Dihydroxy-3-methylpentanoate + Nicotinamide adenine dinucleotide phosphate ⇌ (R)-3-Hydroxy-3-methyl-2-oxopentanoate + proton + Nicotinamide adenine dinucleotide phosphate - reduced  (cytosol)
   Genes: Shewanella_sp._S7_bc7__testmultiplegenomes.RAST.CDS.2168

2. (S)-2-methylbutanoyl-coa[c]:acceptor 2,3-oxidoreductase (2MECOAOX)
   2-methylbutanoyl-CoA(4-) + Flavin adenine dinucleotide oxidized ⇌ 2-methylcrotonoyl-CoA(4-) + Flavin adenine dinucleotide reduced  (cytosol)
   Genes: Shewanella_sp._S7_bc7__testmultiplegenomes.RAST.CDS.4149

3. 3-hydroxyisobutyryl-CoA hydrolase (3HBCOAHL), EC 3.1.2.4
   (S)-3-Hydroxyisobutyryl-CoA + Water → 3-hydroxy-2-methylpropanoate + Coenzyme A + proton  (cytosol)
   Genes: Shewanella_sp._S7_bc7__testmultiplegenomes.RAST.CDS.4151

4. 3 hydroxyisobutyrate dehydrogenase (HIBD)
   3-hydroxy-2-methylpropanoate + Nicotinamide adenine dinucleotide → 2-methyl-3-oxopropanoate + proton + Nicotinamide adenine dinucleotide - reduced  (cytosol)
   Genes: (Shewanella_sp._S7_bc7__testmultiplegenomes.RAST.CDS.2614 or Shewanella_sp._S7_bc7__testmultiplegenomes.RAST.CDS.914) or Shewanella_sp._S7_bc7__testmultiplegenomes.RAST.CDS.4152

5. methylmalonate-semialdehyde dehydrogenase (MMSAD1), EC 1.2.1.27
   2-methyl-3-oxopropanoate + Coenzyme A + Nicotinamide adenine dinucleotide → Carbon dioxide + Nicotinamide adenine dinucleotide - reduced + Propanoyl-CoA  (cytosol)
   Genes: Shewanella_sp._S7_bc7__testmultiplegenomes.RAST.CDS.4148

6. 3-Methylbutanoyl-CoA:(acceptor) 2,3-oxidoreductase (ACOAD8)
   Flavin adenine dinucleotide oxidized + Isovaleryl-CoA ⇌ 3-methylbut-2-enoyl-CoA(4-) + Flavin adenine dinucleotide reduced  (cytosol)
   Genes: Shewanella_sp._S7_bc7__testmultiplegenomes.RAST.CDS.981

7. Methylcrotonyl-CoA carboxylase (MCCCr)
   3-methylbut-2-enoyl-CoA(4-) + ATP + Bicarbonate ⇌ trans-3-methylglutaconyl-CoA(5-) + ADP + proton + hydrogenphosphate  (cytosol)
   Genes: Shewanella_sp._S7_bc7__testmultiplegenomes.RAST.CDS.984 or Shewanella_sp._S7_bc7__testmultiplegenomes.RAST.CDS.982

8. (S)-3-Hydroxy-3-methylglutaryl-CoA hydro-lyase (MGCOAH)
   Hydroxymethylglutaryl-CoA ⇌ trans-3-methylglutaconyl-CoA(5-) + Water  (cytosol)
   Genes: Shewanella_sp._S7_bc7__testmultiplegenomes.RAST.CDS.983

9. dihydroxy-acid dehydratase (2,3-dihydroxy-3-methylbutanoate) (DHAD1), EC 4.2.1.9
   (R)-2,3-Dihydroxy-3-methylbutanoate → 3-methyl-2-oxobutanoate + Water  (cytosol)
   Genes: Shewanella_sp._S7_bc7__testmultiplegenomes.RAST.CDS.2164

10. Branched-chain alpha-keto acid dehydrogenase, E1 component, beta subunit (EC 1.2.4.4) (3MOBDC2)
   3-methyl-2-oxobutanoate + proton + Thiamine diphosphate → 2-Methyl-1-hydroxypropyl-TPP + Carbon dioxide  (cytosol)
   Genes: Shewanella_sp._S7_bc7__testmultiplegenomes.RAST.CDS.211 and Shewanella_sp._S7_bc7__testmultiplegenomes.RAST.CDS.210

11. LPAMMPT
   2-Methyl-1-hydroxypropyl-TPP + lipoamide ⇌ S-(2-Methylpropanoyl)-dihydrolipoamide + Thiamine diphosphate  (cytosol)
   Genes: Shewanella_sp._S7_bc7__testmultiplegenomes.RAST.CDS.211 and Shewanella_sp._S7_bc7__testmultiplegenomes.RAST.CDS.210

12. 2-methylpropanoyl-coa[c]:enzyme N6-(dihydrolipoyl)lysine (DHLCOALT)
   dihydrolipoamide + isobutyryl-CoA(4-) ⇌ S-(2-Methylpropanoyl)-dihydrolipoamide + Coenzyme A  (cytosol)
   Genes: Shewanella_sp._S7_bc7__testmultiplegenomes.RAST.CDS.212

13. 3 methyl 2 oxopentanoate decarboxylase (3MOPDC2)
   3-methyl-2-oxopentanoate + proton + Thiamine diphosphate → 2-Methyl-1-hydroxybutyl-TPP + Carbon dioxide  (cytosol)
   Genes: Shewanella_sp._S7_bc7__testmultiplegenomes.RAST.CDS.211 and Shewanella_sp._S7_bc7__testmultiplegenomes.RAST.CDS.210

14. 4-methyl-2-oxopentanoate decarboxylase (4MOPDC2)
   4-methyl-2-oxopentanoate + proton + Thiamine diphosphate → 3-Methyl-1-hydroxybutyl-TPP + Carbon dioxide  (cytosol)
   Genes: Shewanella_sp._S7_bc7__testmultiplegenomes.RAST.CDS.211 and Shewanella_sp._S7_bc7__testmultiplegenomes.RAST.CDS.210

15. (S)-2-Aceto-2-hydroxybutanoate pyruvate-lyase (carboxylating) (ACHBPL)
   2-Oxobutanoate + Hydroxy ethyl Thiamin diphosphate ⇌ (S)-2-Aceto-2-hydroxybutanoate + Thiamine diphosphate  (cytosol)
   Genes: (Shewanella_sp._S7_bc7__testmultiplegenomes.RAST.CDS.2166 or Shewanella_sp._S7_bc7__testmultiplegenomes.RAST.CDS.457) and (Shewanella_sp._S7_bc7__testmultiplegenomes.RAST.CDS.2165 or Shewanella_sp._S7_bc7__testmultiplegenomes.RAST.CDS.458)

16. pyruvatethiamin diphosphate acetaldehydetransferase (ACLS_a)
   proton + Pyruvate + Thiamine diphosphate → Carbon dioxide + Hydroxy ethyl Thiamin diphosphate  (cytosol)
   Genes: ((Shewanella_sp._S7_bc7__testmultiplegenomes.RAST.CDS.457 or Shewanella_sp._S7_bc7__testmultiplegenomes.RAST.CDS.2166) and (Shewanella_sp._S7_bc7__testmultiplegenomes.RAST.CDS.2165 or Shewanella_sp._S7_bc7__testmultiplegenomes.RAST.CDS.458)) or Shewanella_sp._S7_bc7__testmultiplegenomes.RAST.CDS.2048

17. Lipoamide synthase (LPAMS)
   S-Acetyldihydrolipoamide + Thiamine diphosphate → Hydroxy ethyl Thiamin diphosphate + lipoamide  (cytosol)
   Genes: Shewanella_sp._S7_bc7__testmultiplegenomes.RAST.CDS.2048

18. 3-methyl-2-oxobutanoate synthase (3MOBS)
   3-Carboxy-3-hydroxy-4-methylpentanoate + Coenzyme A + proton ⇌ 3-methyl-2-oxobutanoate + Acetyl-CoA + Water  (cytosol)
   Genes: Shewanella_sp._S7_bc7__testmultiplegenomes.RAST.CDS.3007

19. Valine dehydrogenase (NAD+) (L_VALMOD)
   Water + Nicotinamide adenine dinucleotide + L-valine ⇌ 3-methyl-2-oxobutanoate + proton + Nicotinamide adenine dinucleotide - reduced + Ammonium  (cytosol)
   Genes: Shewanella_sp._S7_bc7__testmultiplegenomes.RAST.CDS.576

20. Valine Transaminase (VALTA), EC 2.6.1.42, 2.6.1.6
   2-Oxoglutarate + L-valine ⇌ 3-methyl-2-oxobutanoate + L-glutamate  (cytosol)
   Genes: Shewanella_sp._S7_bc7__testmultiplegenomes.RAST.CDS.2188

21. Isoleucine Transaminase (ILETA), EC 2.6.1.42
   2-Oxoglutarate + L-isoleucine ⇌ 3-methyl-2-oxopentanoate + L-glutamate  (cytosol)
   Genes: Shewanella_sp._S7_bc7__testmultiplegenomes.RAST.CDS.2188

22. Leucine Transaminase (LEUTA), EC 2.6.1.42, 2.6.1.6, 2.6.1.67
   2-Oxoglutarate + L-leucine ⇌ 4-methyl-2-oxopentanoate + L-glutamate  (cytosol)
   Genes: Shewanella_sp._S7_bc7__testmultiplegenomes.RAST.CDS.2188

23. Dihydroxy-acid dehydratase (2,3-dihydroxy-3-methylpentanoate) (DHAD2), EC 4.2.1.9
   (R)-2,3-Dihydroxy-3-methylpentanoate → 3-methyl-2-oxopentanoate + Water  (cytosol)
   Genes: Shewanella_sp._S7_bc7__testmultiplegenomes.RAST.CDS.2164

24. 2-Methylpropanoyl-coa[c]:(acceptor) 2,3-oxidoreductase (IBCOAMPO)
   Flavin adenine dinucleotide oxidized + isobutyryl-CoA(4-) ⇌ 2-Methylprop-2-enoyl-CoA + Flavin adenine dinucleotide reduced  (cytosol)
   Genes: Shewanella_sp._S7_bc7__testmultiplegenomes.RAST.CDS.4149

25. (2R,3S)-3-methylmalate:NAD+ oxidoreductase (IPMD2)
   D-erythro-3-Methylmalate + Nicotinamide adenine dinucleotide → 2-Oxobutanoate + Carbon dioxide + Nicotinamide adenine dinucleotide - reduced  (cytosol)
   Genes: Shewanella_sp._S7_bc7__testmultiplegenomes.RAST.CDS.3008

26. 3-isopropylmalate dehydrogenase (EC 1.1.1.85) (IPMDr)
   3-Carboxy-2-hydroxy-4-methylpentanoate + Nicotinamide adenine dinucleotide ⇌ 3-Carboxy-4-methyl-2-oxopentanoate + proton + Nicotinamide adenine dinucleotide - reduced  (cytosol)
   Genes: Shewanella_sp._S7_bc7__testmultiplegenomes.RAST.CDS.3008

27. 2-Oxo-4-methyl-3-carboxypentanoate decarboxylation (OMCDC), EC 1.1.1.85
   3-Carboxy-4-methyl-2-oxopentanoate + proton → 4-methyl-2-oxopentanoate + Carbon dioxide  (cytosol)

28. 3-isopropylmalate dehydratase (IPPMIa), EC 4.2.1.33
   3-Carboxy-2-hydroxy-4-methylpentanoate ⇌ 2-Isopropylmaleate + Water  (cytosol)
   Genes: Shewanella_sp._S7_bc7__testmultiplegenomes.RAST.CDS.3010 or (Shewanella_sp._S7_bc7__testmultiplegenomes.RAST.CDS.3010 and Shewanella_sp._S7_bc7__testmultiplegenomes.RAST.CDS.3009) or Shewanella_sp._S7_bc7__testmultiplegenomes.RAST.CDS.3009

29. 2-isopropylmalate hydratase (IPPMIb), EC 4.2.1.33
   2-Isopropylmaleate + Water ⇌ 3-Carboxy-3-hydroxy-4-methylpentanoate  (cytosol)
   Genes: Shewanella_sp._S7_bc7__testmultiplegenomes.RAST.CDS.3010 or (Shewanella_sp._S7_bc7__testmultiplegenomes.RAST.CDS.3009 and Shewanella_sp._S7_bc7__testmultiplegenomes.RAST.CDS.3010) or Shewanella_sp._S7_bc7__testmultiplegenomes.RAST.CDS.3009

30. ketol-acid reductoisomerase (2,3-dihydroxy-3-methylbutanoate) (KARA1), EC 1.1.1.383, 1.1.1.86
   (R)-2,3-Dihydroxy-3-methylbutanoate + Nicotinamide adenine dinucleotide phosphate ⇌ (S)-2-Acetolactate + proton + Nicotinamide adenine dinucleotide phosphate - reduced  (cytosol)
   Genes: Shewanella_sp._S7_bc7__testmultiplegenomes.RAST.CDS.2168

31. ketol-acid reductoisomerase (2,3-dihydroxy-3-methylbutanoate) (KARA3)
   (R)-2,3-Dihydroxy-3-methylbutanoate + Nicotinamide adenine dinucleotide phosphate ⇌ 2-Oxo-3-hydroxyisovalerate + proton + Nicotinamide adenine dinucleotide phosphate - reduced  (cytosol)
   Genes: Shewanella_sp._S7_bc7__testmultiplegenomes.RAST.CDS.2168

32. L-leucine:NAD+ oxidoreductase(deaminating) irreversible (LLEUD)
   Water + L-leucine + Nicotinamide adenine dinucleotide → 4-methyl-2-oxopentanoate + proton + Nicotinamide adenine dinucleotide - reduced + Ammonium  (cytosol)
   Genes: Shewanella_sp._S7_bc7__testmultiplegenomes.RAST.CDS.576

33. ile-L[c]:nad[c]+ oxidoreductase(deaminating) irreversible (L_ILE3MRi)
   Water + L-isoleucine + Nicotinamide adenine dinucleotide → 3-methyl-2-oxopentanoate + proton + Nicotinamide adenine dinucleotide - reduced + Ammonium  (cytosol)
   Genes: Shewanella_sp._S7_bc7__testmultiplegenomes.RAST.CDS.576

34. 2-Methylacetyl-CoA thiolase (MACCOAT), EC 2.3.1.16, 2.3.1.9
   2-methylacetoacetyl-CoA(4-) + Coenzyme A → Acetyl-CoA + Propanoyl-CoA  (cytosol)
   Genes: Shewanella_sp._S7_bc7__testmultiplegenomes.RAST.CDS.2613 or Shewanella_sp._S7_bc7__testmultiplegenomes.RAST.CDS.915

35. methylmalonate-semialdehyde dehydrogenase (malonic semialdehyde) (MMSAD3), EC 1.2.1, 1.2.1.18, 1.2.1.27
   Coenzyme A + 3-oxopropanoate + Nicotinamide adenine dinucleotide → Acetyl-CoA + Carbon dioxide + Nicotinamide adenine dinucleotide - reduced  (cytosol)
   Genes: Shewanella_sp._S7_bc7__testmultiplegenomes.RAST.CDS.4148

36. 3-oxoacid CoA-transferase (Succinyl-CoA: acetoacetate) (OCOAT1), EC 2.8.3.5
   Acetoacetate + Succinyl-CoA → Acetoacetyl-CoA + Succinate  (cytosol)
   Genes: Shewanella_sp._S7_bc7__testmultiplegenomes.RAST.CDS.987 or Shewanella_sp._S7_bc7__testmultiplegenomes.RAST.CDS.986